One subsystem of ecModel_batch (SysBioChalmers/EnzymeConstrained_humanModels), a genome-scale metabolic model of Homo sapiens: 8 reactions and 8 genes.

- 9-cis-retinol + NADP+ => pmet_RDH2a in the cytosol. Retinol Dehydrogenase (9-Cis, NADPH) (arm), encoded by RDH11 or RDH8 or RDH12 or RDH13 or SDR16C5 or RDH14.
- 0.15432 prot_Q8TC12 [extracellular] + pmet_RDH2a [cytosol] => 9-cis-retinal [cytosol] + H+ [cytosol] + NADPH [cytosol]. Retinol Dehydrogenase (9-Cis, NADPH) (No1), encoded by RDH11.
- 1.1067e-06 prot_Q96NR8 [extracellular] + pmet_RDH2a [cytosol] => 9-cis-retinal [cytosol] + H+ [cytosol] + NADPH [cytosol]. Retinol Dehydrogenase (9-Cis, NADPH) (No2), encoded by RDH12.
- 1.1067e-06 prot_Q8NBN7 [extracellular] + pmet_RDH2a [cytosol] => 9-cis-retinal [cytosol] + H+ [cytosol] + NADPH [cytosol]. Retinol Dehydrogenase (9-Cis, NADPH) (No3), encoded by RDH13.
- 0.013889 prot_Q8N3Y7 [extracellular] + pmet_RDH2a [cytosol] => 9-cis-retinal [cytosol] + H+ [cytosol] + NADPH [cytosol]. Retinol Dehydrogenase (9-Cis, NADPH) (No4), encoded by SDR16C5.
- 1.1067e-06 prot_Q9HBH5 [extracellular] + pmet_RDH2a [cytosol] => 9-cis-retinal [cytosol] + H+ [cytosol] + NADPH [cytosol]. Retinol Dehydrogenase (9-Cis, NADPH) (No5), encoded by RDH14.
- PC-LD pool [cytosol] + retinol [cytosol] + 6.8757e-06 prot_O95237 [extracellular] => 2-lysolecithin pool [cytosol] + Fatty Acid Retinol [cytosol]. Lecithin Retinol Acyltransferase (No1), encoded by LRAT.
- H2O [cytosol] + Fatty Acid Retinol [cytosol] + 3.1095e-08 prot_P41247 [extracellular] => H+ [cytosol] + retinol [cytosol] + R Total 2 Position [cytosol]. Retinyl Ester Hydrolase (No1), encoded by PNPLA4.

Genes: LRAT, RDH11, RDH8, RDH12, RDH13, SDR16C5, RDH14, PNPLA4

Subsystem: Vitamin A metabolism